PWY-8184 in an organism or community that the file does not name
Subsystem of filtered-Reactions.tbl (DriesClose/Validation-PaRMMoSaHN), a genome-scale metabolic model of an organism or community that the file does not name. It holds 3 reactions and 1 gene.

1. L-Leucine:2-oxoglutarate aminotransferase (rxn00806_c0), EC 2.6.1.42
   2-Oxoglutarate + L-Leucine <-> L-Glutamate + 4MOP  (cytosol)
   Genes: MAHDIM_07335

2. L-Valine:2-oxoglutarate aminotransferase (rxn00903_c0), EC 2.6.1.42
   2-Oxoglutarate + L-Valine <-> L-Glutamate + 3-Methyl-2-oxobutanoate  (cytosol)
   Genes: MAHDIM_07335

3. L-Isoleucine:2-oxoglutarate aminotransferase (rxn01575_c0), EC 2.6.1.42
   2-Oxoglutarate + L-Isoleucine <-> L-Glutamate + 3MOP  (cytosol)
   Genes: MAHDIM_07335